backUp (SysBioChalmers/LiverCellMetabolismSimulation): Glycerolipid metabolism
Organism: Homo sapiens
76 reactions and 74 genes.

reaction | equation | compartment | EC | gene rule | PMID
HMR_0453 | glyceraldehyde + H+ + NADPH <=> glycerol + NADP+ | cytosol | 1.1.1.1, 1.1.1.2, 1.1.1.21, 1.1.1.72 | AKR1B1 or AKR1A1 or ADH6 or ADH1A or ADH7 or ADH1B or ADH5 or AKR1B10 or ADH4 or ADH1C | -
HMR_0456 | glyceraldehyde + H2O + NAD+ => glycerate + H+ + NADH | cytosol | 1.2.1.3 | ALDH3A2 or ALDH2 or ALDH1B1 or ALDH9A1 or ALDH7A1 | -
HMR_0458 | glycerol + NADP+ => glyceraldehyde + H+ + NADPH | mitochondrion | 1.1.1.1, 1.1.1.2, 1.1.1.21, 1.1.1.72 | AKR1B1 or AKR1A1 or ADH6 or ADH1A or ADH7 or ADH1B or ADH5 or AKR1B10 or ADH4 or ADH1C | -
HMR_0459 | glyceraldehyde + H2O + NAD+ => glycerate + H+ + NADH | mitochondrion | 1.2.1.3 | ALDH3A2 or ALDH2 or ALDH1B1 or ALDH9A1 or ALDH7A1 | -
HMR_0463 | H2O + PC-LD pool => 2-lysolecithin pool + fatty acid-LD-PC pool | endoplasmic reticulum | 3.1.1.4 | PLA2G10 or PLA2G3 or PLA2G4C or PLA2G4A or PLA2G2D or PLA2G12A or PLA2G5 or PLA2G12B or PLA2G2F or PLA2G4D or PLB1 or PLA2G4F or JMJD7-PLA2G4B or PLA2G1B or PLAAT3 or PLA2G6 or PLA2G2C or PLA2G4E or PLA2G2A or PLA2G2E or PLA2G4B | -
HMR_0486 | lauroyl-CoA + sn-glycerol-3-phosphate => 1-acylglycerol-3P-laur + CoA | cytosol | 2.3.1.15 | GPAM or GPAT3 or GPAT4 or GPAT2 | -
HMR_0487 | sn-glycerol-3-phosphate + tridecanoyl-CoA => 1-acylglycerol-3P-tridec + CoA | cytosol | 2.3.1.15 | GPAM or GPAT3 or GPAT4 or GPAT2 | -
HMR_0488 | myristoyl-CoA + sn-glycerol-3-phosphate => 1-acylglycerol-3P-myrist + CoA | cytosol | 2.3.1.15 | GPAM or GPAT3 or GPAT4 or GPAT2 | -
HMR_0489 | (9E)-tetradecenoyl-CoA + sn-glycerol-3-phosphate => 1-acylglycerol-3P-9-tetrade + CoA | cytosol | 2.3.1.15 | GPAM or GPAT3 or GPAT4 or GPAT2 | -
HMR_0490 | (7Z)-tetradecenoyl-CoA + sn-glycerol-3-phosphate => 1-acylglycerol-3P-7-tetrade + CoA | cytosol | 2.3.1.15 | GPAM or GPAT3 or GPAT4 or GPAT2 | -
HMR_0491 | 5-tetradecenoyl-CoA + sn-glycerol-3-phosphate => 1-acylglycerol-3P-5-tetrade + CoA | cytosol | 2.3.1.15 | GPAM or GPAT3 or GPAT4 or GPAT2 | -
HMR_0492 | pentadecanoyl-CoA + sn-glycerol-3-phosphate => 1-acylglycerol-3P-pentade + CoA | cytosol | 2.3.1.15 | GPAM or GPAT3 or GPAT4 or GPAT2 | -
HMR_0493 | palmitoyl-CoA + sn-glycerol-3-phosphate => 1-acylglycerol-3P-palm + CoA | cytosol | 2.3.1.15 | GPAM or GPAT3 or GPAT4 or GPAT2 | -
HMR_0494 | palmitoleoyl-CoA + sn-glycerol-3-phosphate => 1-acylglycerol-3P-palmn + CoA | cytosol | 2.3.1.15 | GPAM or GPAT3 or GPAT4 or GPAT2 | -
HMR_0495 | 7-hexadecenoyl-CoA + sn-glycerol-3-phosphate => 1-acylglycerol-3P-7-hexade + CoA | cytosol | 2.3.1.15 | GPAM or GPAT3 or GPAT4 or GPAT2 | -
HMR_0496 | heptadecanoyl-CoA + sn-glycerol-3-phosphate => 1-acylglycerol-3P-heptade + CoA | cytosol | 2.3.1.15 | GPAM or GPAT3 or GPAT4 or GPAT2 | -
HMR_0497 | (10Z)-heptadecenoyl-CoA + sn-glycerol-3-phosphate => 1-acylglycerol-3P-10-heptade + CoA | cytosol | 2.3.1.15 | GPAM or GPAT3 or GPAT4 or GPAT2 | -
HMR_0498 | 9-heptadecenoyl-CoA + sn-glycerol-3-phosphate => 1-acylglycerol-3P-9-heptade + CoA | cytosol | 2.3.1.15 | GPAM or GPAT3 or GPAT4 or GPAT2 | -
HMR_0499 | sn-glycerol-3-phosphate + stearoyl-CoA => 1-acylglycerol-3P-stea + CoA | cytosol | 2.3.1.15 | GPAM or GPAT3 or GPAT4 or GPAT2 | -
HMR_0500 | (13Z)-octadecenoyl-CoA + sn-glycerol-3-phosphate => 1-acylglycerol-3P-13-octade + CoA | cytosol | 2.3.1.15 | GPAM or GPAT3 or GPAT4 or GPAT2 | -
HMR_0501 | cis-vaccenoyl-CoA + sn-glycerol-3-phosphate => 1-acylglycerol-3P-cis-vac + CoA | cytosol | 2.3.1.15 | GPAM or GPAT3 or GPAT4 or GPAT2 | -
HMR_0502 | oleoyl-CoA + sn-glycerol-3-phosphate => 1-acylglycerol-3P-ol + CoA | cytosol | 2.3.1.15 | GPAM or GPAT3 or GPAT4 or GPAT2 | -
HMR_0503 | (9E)-octadecenoyl-CoA + sn-glycerol-3-phosphate => 1-acylglycerol-3P-9-octade + CoA | cytosol | 2.3.1.15 | GPAM or GPAT3 or GPAT4 or GPAT2 | -
HMR_0504 | (7Z)-octadecenoyl-CoA + sn-glycerol-3-phosphate => 1-acylglycerol-3P-7-octade + CoA | cytosol | 2.3.1.15 | GPAM or GPAT3 or GPAT4 or GPAT2 | -
HMR_0505 | (6Z,9Z)-octadecadienoyl-CoA + sn-glycerol-3-phosphate => 1-acylglycerol-3P-6,9-octa + CoA | cytosol | 2.3.1.15 | GPAM or GPAT3 or GPAT4 or GPAT2 | -
HMR_0506 | nonadecanoyl-CoA + sn-glycerol-3-phosphate => 1-acylglycerol-3P-nanode + CoA | cytosol | 2.3.1.15 | GPAM or GPAT3 or GPAT4 or GPAT2 | -
HMR_0507 | eicosanoyl-CoA + sn-glycerol-3-phosphate => 1-acylglycerol-3P-eico + CoA | cytosol | 2.3.1.15 | GPAM or GPAT3 or GPAT4 or GPAT2 | -
HMR_0508 | (13Z)-eicosenoyl-CoA + sn-glycerol-3-phosphate => 1-acylglycerol-3P-13-eicose + CoA | cytosol | 2.3.1.15 | GPAM or GPAT3 or GPAT4 or GPAT2 | -
HMR_0509 | (11Z)-eicosenoyl-CoA + sn-glycerol-3-phosphate => 1-acylglycerol-3P-11-eico + CoA | cytosol | 2.3.1.15 | GPAM or GPAT3 or GPAT4 or GPAT2 | -
HMR_0510 | 9-eicosenoyl-CoA + sn-glycerol-3-phosphate => 1-acylglycerol-3P-9-eicose + CoA | cytosol | 2.3.1.15 | GPAM or GPAT3 or GPAT4 or GPAT2 | -
HMR_0511 | (8Z,11Z)-eicosadienoyl-CoA + sn-glycerol-3-phosphate => 1-acylglycerol-3P-8,11-eico + CoA | cytosol | 2.3.1.15 | GPAM or GPAT3 or GPAT4 or GPAT2 | -
HMR_0512 | (5Z,8Z,11Z)-eicosatrienoyl-CoA + sn-glycerol-3-phosphate => 1-acylglycerol-3P-5,8,11-eico + CoA | cytosol | 2.3.1.15 | GPAM or GPAT3 or GPAT4 or GPAT2 | -
HMR_0513 | heneicosanoyl-CoA + sn-glycerol-3-phosphate => 1-acylglycerol-3P-heneico + CoA | cytosol | 2.3.1.15 | GPAM or GPAT3 or GPAT4 or GPAT2 | -
HMR_0514 | docosanoyl-CoA + sn-glycerol-3-phosphate => 1-acylglycerol-3P-docosa + CoA | cytosol | 2.3.1.15 | GPAM or GPAT3 or GPAT4 or GPAT2 | -
HMR_0515 | (13Z)-docosenoyl-CoA + sn-glycerol-3-phosphate => 1-acylglycerol-3P-13-docose + CoA | cytosol | 2.3.1.15 | GPAM or GPAT3 or GPAT4 or GPAT2 | -
HMR_0516 | (11Z)-docosenoyl-CoA + sn-glycerol-3-phosphate => 1-acylglycerol-3P-11-docose + CoA | cytosol | 2.3.1.15 | GPAM or GPAT3 or GPAT4 or GPAT2 | -
HMR_0517 | sn-glycerol-3-phosphate + tricosanoyl-CoA => 1-acylglycerol-3P-trico + CoA | cytosol | 2.3.1.15 | GPAM or GPAT3 or GPAT4 or GPAT2 | -
HMR_0518 | sn-glycerol-3-phosphate + tetracosanoyl-CoA => 1-acylglycerol-3P-tetraco + CoA | cytosol | 2.3.1.15 | GPAM or GPAT3 or GPAT4 or GPAT2 | -
HMR_0519 | (15Z)-tetracosenoyl-CoA + sn-glycerol-3-phosphate => 1-acylglycerol-3P-15-tetra + CoA | cytosol | 2.3.1.15 | GPAM or GPAT3 or GPAT4 or GPAT2 | -
HMR_0520 | hexacosanoyl-CoA + sn-glycerol-3-phosphate => 1-acylglycerol-3P-hexacosa + CoA | cytosol | 2.3.1.15 | GPAM or GPAT3 or GPAT4 or GPAT2 | -
HMR_0521 | hexacosenoyl-CoA + sn-glycerol-3-phosphate => 1-acylglycerol-3P-hexecose + CoA | cytosol | 2.3.1.15 | GPAM or GPAT3 or GPAT4 or GPAT2 | -
HMR_0522 | linolenoyl-CoA + sn-glycerol-3-phosphate => 1-acylglycerol-3P-linolen + CoA | cytosol | 2.3.1.15 | GPAM or GPAT3 or GPAT4 or GPAT2 | -
HMR_0523 | (6Z,9Z,12Z,15Z)-octadecatetraenoyl-CoA + sn-glycerol-3-phosphate => 1-acylglycerol-3P-6,9,12,15-octa + CoA | cytosol | 2.3.1.15 | GPAM or GPAT3 or GPAT4 or GPAT2 | -
HMR_0524 | (8Z,11Z,14Z,17Z)-eicosatetraenoyl-CoA + sn-glycerol-3-phosphate => 1-acylglycerol-3P-8,11,14,17-eico + CoA | cytosol | 2.3.1.15 | GPAM or GPAT3 or GPAT4 or GPAT2 | -
HMR_0525 | (5Z,8Z,11Z,14Z,17Z)-eicosapentaenoyl-CoA + sn-glycerol-3-phosphate => 1-acylglycerol-3P-5,8,11,14,17-eico + CoA | cytosol | 2.3.1.15 | GPAM or GPAT3 or GPAT4 or GPAT2 | -
HMR_0526 | (7Z,10Z,13Z,16Z,19Z)-docosapentaenoyl-CoA + sn-glycerol-3-phosphate => 1-acylglycerol-3P-7,10,13,16,19-docosa + CoA | cytosol | 2.3.1.15 | GPAM or GPAT3 or GPAT4 or GPAT2 | -
HMR_0527 | (9Z,12Z,15Z,18Z,21Z)-tetracosapentaenoyl-CoA + sn-glycerol-3-phosphate => 1-acylglycerol-3P-9,12,15,18,21-tetra + CoA | cytosol | 2.3.1.15 | GPAM or GPAT3 or GPAT4 or GPAT2 | -
HMR_0528 | (6Z,9Z,12Z,15Z,18Z,21Z)-tetracosahexaenoyl-CoA + sn-glycerol-3-phosphate => 1-acylglycerol-3P-6,9,12,15,18,21-tetra + CoA | cytosol | 2.3.1.15 | GPAM or GPAT3 or GPAT4 or GPAT2 | -
HMR_0529 | (4Z,7Z,10Z,13Z,16Z,19Z)-docosahexaenoyl-CoA + sn-glycerol-3-phosphate => 1-acylglycerol-3P-4,7,10,13,16,19-doco + CoA | cytosol | 2.3.1.15 | GPAM or GPAT3 or GPAT4 or GPAT2 | -
HMR_0530 | (11Z,14Z,17Z)-eicosatrienoyl-CoA + sn-glycerol-3-phosphate => 1-acylglycerol-3P-11,14,17-eico + CoA | cytosol | 2.3.1.15 | GPAM or GPAT3 or GPAT4 or GPAT2 | -
HMR_0531 | 13,16,19-docosatrienoyl-CoA + sn-glycerol-3-phosphate => 1-acylglycerol-3P-13,16,19-doco + CoA | cytosol | 2.3.1.15 | GPAM or GPAT3 or GPAT4 or GPAT2 | -
HMR_0532 | 10,13,16,19-docosatetraenoyl-CoA + sn-glycerol-3-phosphate => 1-acylglycerol-3P-10,13,16,19-doco + CoA | cytosol | 2.3.1.15 | GPAM or GPAT3 or GPAT4 or GPAT2 | -
HMR_0533 | 12,15,18,21-tetracosatetraenoyl-CoA + sn-glycerol-3-phosphate => 1-acylglycerol-3P-12,15,18,21-tetra + CoA | cytosol | 2.3.1.15 | GPAM or GPAT3 or GPAT4 or GPAT2 | -
HMR_0534 | linoleoyl-CoA + sn-glycerol-3-phosphate => 1-acylglycerol-3P-lin + CoA | cytosol | 2.3.1.15 | GPAM or GPAT3 or GPAT4 or GPAT2 | -
HMR_0535 | gamma-linolenoyl-CoA + sn-glycerol-3-phosphate => 1-acylglycerol-3P-gamma-lin + CoA | cytosol | 2.3.1.15 | GPAM or GPAT3 or GPAT4 or GPAT2 | -
HMR_0536 | dihomo-gamma-linolenoyl-CoA + sn-glycerol-3-phosphate => 1-acylglycerol-3P-dihomo-gamma + CoA | cytosol | 2.3.1.15 | GPAM or GPAT3 or GPAT4 or GPAT2 | -
HMR_0537 | arachidonyl-CoA + sn-glycerol-3-phosphate => 1-acylglycerol-3P-arach + CoA | cytosol | 2.3.1.15 | GPAM or GPAT3 or GPAT4 or GPAT2 | -
HMR_0538 | (7Z,10Z,13Z,16Z)-docosatetraenoyl-CoA + sn-glycerol-3-phosphate => 1-acylglycerol-3P-7,10,13,16-docosa + CoA | cytosol | 2.3.1.15 | GPAM or GPAT3 or GPAT4 or GPAT2 | -
HMR_0539 | (9Z,12Z,15Z,18Z)-tetracosatetraenoyl-CoA + sn-glycerol-3-phosphate => 1-acylglycerol-3P-9,12,15,18-tetraco + CoA | cytosol | 2.3.1.15 | GPAM or GPAT3 or GPAT4 or GPAT2 | -
HMR_0540 | (6Z,9Z,12Z,15Z,18Z)-tetracosapentaenoyl-CoA + sn-glycerol-3-phosphate => 1-acylglycerol-3P-6,9,12,15,18-tetraco + CoA | cytosol | 2.3.1.15 | GPAM or GPAT3 or GPAT4 or GPAT2 | -
HMR_0541 | (4Z,7Z,10Z,13Z,16Z)-docosapentaenoyl-CoA + sn-glycerol-3-phosphate => 1-acylglycerol-3P-4,7,10,13,16-docosa + CoA | cytosol | 2.3.1.15 | GPAM or GPAT3 or GPAT4 or GPAT2 | -
HMR_0542 | (11Z,14Z)-eicosadienoyl-CoA + sn-glycerol-3-phosphate => 1-acylglycerol-3P-11,14-eicosa + CoA | cytosol | 2.3.1.15 | GPAM or GPAT3 or GPAT4 or GPAT2 | -
HMR_0543 | (13Z,16Z)-docosadienoyl-CoA + sn-glycerol-3-phosphate => 1-acylglycerol-3P-13,16-docosa + CoA | cytosol | 2.3.1.15 | GPAM or GPAT3 or GPAT4 or GPAT2 | -
HMR_0544 | 10,13,16-docosatrienoyl-CoA + sn-glycerol-3-phosphate => 1-acylglycerol-3P-10,13,16-docosa + CoA | cytosol | 2.3.1.15 | GPAM or GPAT3 or GPAT4 or GPAT2 | -
HMR_0673 | 1-acylglycerol-LD-TG1 pool + ATP => 1-acylglycerol-3P-LD-TG1 pool + ADP | cytosol | 2.7.1.94 | AGK | -
HMR_0588 | 1-acylglycerol-3P-LD-TG1 pool + acyl-CoA-LD-TG2 pool => CoA + phosphatidate-LD-TAG pool | cytosol | 2.3.1.51 | ABHD5 or AGPAT4 or MBOAT2 or AGPAT5 or AGPAT3 or AGPAT2 or MBOAT1 or LCLAT1 or AGPAT1 or ENSG00000206324 or ENSG00000226467 or ENSG00000227642 or ENSG00000228892 or ENSG00000235758 or ENSG00000236873 | -
HMR_0596 | H2O + phosphatidate-LD-TAG pool => 1,2-diacylglycerol-LD-TAG pool + Pi | cytosol | 3.1.3.4 | PLPP1 or LPIN2 or PLPPR2 or PLPPR4 or PLPPR3 or LPIN3 or LPIN1 or PLPP2 or PLPP5 or PLPP3 or PLPP4 | -
HMR_0674 | 1-acylglycerol-LD-PC pool + ATP => 1-acylglycerol-3P-LD-PC pool + ADP | cytosol | 2.7.1.94 | AGK | -
HMR_0675 | 1-acylglycerol-LD-PE pool + ATP => 1-acylglycerol-3P-LD-PE pool + ADP | cytosol | 2.7.1.94 | AGK | -
HMR_0676 | 1-acylglycerol-LD-PS pool + ATP => 1-acylglycerol-3P-LD-PS pool + ADP | cytosol | 2.7.1.94 | AGK | -
HMR_0677 | 1-acylglycerol-LD-PI pool + ATP => 1-acylglycerol-3P-LD-PI pool + ADP | cytosol | 2.7.1.94 | AGK | -
Acylglycerol Kinase | 1-acylglycerol-LD-SM pool + ATP => 1-acylglycerol-3P-LD-SM pool + ADP | cytosol | 2.7.1.94 | AGK | -
HMR_4296 | ethanolamine-phosphate + H2O => acetaldehyde + NH3 + Pi | cytosol | 4.2.3.2 | ETNPPL | -
HMR_4390 | DHAP + H2O <=> glycerone + Pi | compartment s | 3.1.3.1 | ALPL or ALPP or ALPG or ALPI | -
HMR_5254 | H2O + PC-LD pool => 2-lysolecithin pool + fatty acid-LD-PC pool | compartment l | 3.1.1.4 | PLA2G10 or PLA2G3 or PLA2G4C or PLA2G4A or PLA2G2D or PLA2G12A or PLA2G5 or PLA2G12B or PLA2G2F or PLA2G4D or PLB1 or PLA2G4F or JMJD7-PLA2G4B or PLA2G1B or PLAAT3 or PLA2G6 or PLA2G2C or PLA2G4E or PLA2G2A or PLA2G2E or PLA2G4B | -
HMR_7599 | 1-alkyl-2-acylglycerol + CDP-ethanolamine => 1-alkyl-2-acylglycerophosphoethanolamine + CMP | cytosol | 2.7.8.1 | CEPT1 or SELENOI | -

Genes: AKR1B1, AKR1A1, ADH6, ADH1A, ADH7, ADH1B, ADH5, AKR1B10, ADH4, ADH1C, ALDH3A2, ALDH2, ALDH1B1, ALDH9A1, ALDH7A1, PLA2G10, PLA2G3, PLA2G4C, PLA2G4A, PLA2G2D, PLA2G12A, PLA2G5, PLA2G12B, PLA2G2F, PLA2G4D, PLB1, PLA2G4F, JMJD7-PLA2G4B, PLA2G1B, PLAAT3, PLA2G6, PLA2G2C, PLA2G4E, PLA2G2A, PLA2G2E, PLA2G4B, GPAM, GPAT3, GPAT4, GPAT2, ABHD5, AGPAT4, MBOAT2, AGPAT5, AGPAT3, AGPAT2, MBOAT1, LCLAT1, AGPAT1, ENSG00000206324, ENSG00000226467, ENSG00000227642, ENSG00000228892, ENSG00000235758, ENSG00000236873, PLPP1, LPIN2, PLPPR2, PLPPR4, PLPPR3, LPIN3, LPIN1, PLPP2, PLPP5, PLPP3, PLPP4, AGK, ETNPPL, ALPL, ALPP, ALPG, ALPI, CEPT1, SELENOI